Folate biosynthesis in an organism or community that the file does not name
Subsystem of TBepi3207 (joshamilton/Hamilton_acI_2017), a genome-scale metabolic model of an organism or community that the file does not name. It holds 10 reactions and 6 genes.
The model file names no subsystems; reactions are grouped by the subsystem or pathway that their identifiers have in BiGG, VMH, KEGG or MetaCyc, so a group may be only a fragment of its pathway.

reaction | equation | compartment | EC | gene rule | PMID
GTP 7,8-8,9-dihydrolase | GTP -> Formamidopyrimidine nucleoside triphosphate | cytosol | 3.5.4.16 | TBepi3207_CDS_1907 | -
Formamidopyrimidine nucleoside triphosphate 7,8-8,9-dihydrolase | Formamidopyrimidine nucleoside triphosphate <-> Formate + 2,5-Diaminopyrimidine nucleoside triphosphate | cytosol | 3.5.4.16 | TBepi3207_CDS_1907 | -
GTP 7,8-8,9-dihydrolase | 2,5-Diaminopyrimidine nucleoside triphosphate <-> 2,5-Diamino-6-(5'-triphosphoryl-3',4'-trihydroxy-2'-oxopentyl)- amino-4-oxopyrimidine | cytosol | 3.5.4.16 | TBepi3207_CDS_1907 | -
2-Amino-4-hydroxy-6-(erythro-1,2,3-trihydroxypropyl) | 2,5-Diamino-6-(5'-triphosphoryl-3',4'-trihydroxy-2'-oxopentyl)- amino-4-oxopyrimidine -> 7,8-Dihydroneopterin 3'-triphosphate | cytosol | 3.5.4.16 | TBepi3207_CDS_1907 | -
Tetrahydrofolate:L-glutamate gamma-ligase (ADP-forming) | L-Glutamate + Tetrahydrofolate -> THF-L-glutamate | cytosol | 6.3.2.17 | TBepi3207_CDS_1808 and TBepi3207_CDS_1808 | -
2-Amino-4-hydroxy-6-hydroxymethyl-7,8-dihydropteridine:4- | ABEE + 6-hydroxymethyl dihydropterin <-> Dihydropteroate | cytosol | 2.5.1.15 | TBepi3207_CDS_1908 | -
7,8-dihydropteroate:L-glutamate ligase (ADP-forming) | L-Glutamate + Dihydropteroate -> Dihydrofolate | cytosol | 6.3.2.12, 6.3.2.17 | TBepi3207_CDS_1808 and TBepi3207_CDS_1808 | -
ATP:2-amino-4-hydroxy-6-hydroxymethyl-7,8-dihydropteridine | 6-hydroxymethyl dihydropterin <-> 2-Amino-4-hydroxy-6-hydroxymethyl-7-8-dihydropteridinediphosphate | cytosol | 2.7.6.3 | TBepi3207_CDS_1910 | -
2-Amino-4-hydroxy-6-hydroxymethyl-7,8-dihydropteridine- | ABEE + 2-Amino-4-hydroxy-6-hydroxymethyl-7-8-dihydropteridinediphosphate -> Dihydropteroate | cytosol | 2.5.1.15 | TBepi3207_CDS_1908 | -
chorismate:L-glutamine aminotransferase | Chorismate <-> ADC | cytosol | 2.6.1.85 | TBepi3207_CDS_2557 or TBepi3207_CDS_2465 or TBepi3207_CDS_2465 | -

Genes: TBepi3207_CDS_1907, TBepi3207_CDS_1808, TBepi3207_CDS_1908, TBepi3207_CDS_1910, TBepi3207_CDS_2557, TBepi3207_CDS_2465